AGORA2 Salmonella enterica subsp enterica serovar Agona str 32 A 00: Steroid metabolism
Organism: Salmonella enterica subsp enterica serovar Agona str 32 A 00
4 reactions and 6 genes.

1. 3alpha,7alpha,24-trihydroxy-5beta-cholestanoyl-CoA oxidoreductase (NAD)
   25(S)-trihydroxycoprostanoyl-CoA + Nicotinamide adenine dinucleotide <-> 3a,7a-Dihydroxy-5b-24-oxocholestanoyl-CoA + proton + Nicotinamide adenine dinucleotide - reduced  (cytosol)
   Genes: SA32_RS16975 or SA32_RS21890

2. cholesterol ester acylhydrolase
   Water + cholesterol ester <-> R total 2 position + cholesterol + proton  (cytosol)
   Genes: WP_000210991.1

3. 11-Deoxycorticosterone ketol-isomerase
   11-deoxycorticosterone <-> 20-Hydroxy-3-oxopregn-4-en-21-al  (cytosol)
   Genes: SA32_RS17750 or WP_000724126.1

4. Steryl-Sulfatase, EC 3.1.6.2
   3beta-hydroxyandrost-5-en-17-one 3-sulfate(1-) + Water -> 3beta-hydroxyandrost-5-en-17-one + proton + sulfate  (cytosol)
   Genes: SA32_RS07890

Genes: SA32_RS16975, SA32_RS21890, WP_000210991.1, SA32_RS17750, WP_000724126.1, SA32_RS07890